A KEGG organism pathway
Organism: Escherichia coli DH1 (Prokaryotes > Bacteria > Enterobacteria > Escherichia)
Genes are placed on KEGG's reference pathway by orthology. The organism may not use every step.

[Reaction sequence 1]
1) GTP => 2,5-Diamino-6-(5-phospho-D-ribosylamino)pyrimidin-4(3H)-one. GTP + 4 H2O <=> Formate + 2,5-Diamino-6-(5-phospho-D-ribosylamino)pyrimidin-4(3H)-one + 2 Orthophosphate (R00425, EC 3.5.4.25). Catalysed by GTP cyclohydrolase II: EcDH1_2370.
2) 2,5-Diamino-6-(5-phospho-D-ribosylamino)pyrimidin-4(3H)-one => 5-Amino-6-(5'-phosphoribosylamino)uracil. 2,5-Diamino-6-(5-phospho-D-ribosylamino)pyrimidin-4(3H)-one + H2O <=> 5-Amino-6-(5'-phosphoribosylamino)uracil + Ammonia (R03459, EC 3.5.4.26). Catalysed by diaminohydroxyphosphoribosylaminopyrimidine deaminase / 5-amino-6-(5-phosphoribosylamino)uracil reductase: EcDH1_3195.
3) 5-Amino-6-(5'-phosphoribosylamino)uracil => 5-Amino-6-(5'-phospho-D-ribitylamino)uracil. 5-Amino-6-(5'-phospho-D-ribitylamino)uracil + NADP+ <=> 5-Amino-6-(5'-phosphoribosylamino)uracil + NADPH + H+ (R03458, EC 1.1.1.193). Catalysed by diaminohydroxyphosphoribosylaminopyrimidine deaminase / 5-amino-6-(5-phosphoribosylamino)uracil reductase: EcDH1_3195.
4) 5-Amino-6-(5'-phospho-D-ribitylamino)uracil => 5-Amino-6-(1-D-ribitylamino)uracil. 5-Amino-6-(5'-phospho-D-ribitylamino)uracil + H2O <=> 5-Amino-6-(1-D-ribitylamino)uracil + Orthophosphate (R07280, EC 3.1.3.104). Catalysed by FMN hydrolase / 5-amino-6-(5-phospho-D-ribitylamino)uracil phosphatase: EcDH1_2798; FMN hydrolase / 5-amino-6-(5-phospho-D-ribitylamino)uracil phosphatase: EcDH1_4167.
5) New starting compound: D-Ribulose 5-phosphate => L-3,4-Dihydroxybutan-2-one 4-phosphate. D-Ribulose 5-phosphate <=> L-3,4-Dihydroxybutan-2-one 4-phosphate + Formate (R07281, EC 4.1.99.12). Catalysed by 3,4-dihydroxy 2-butanone 4-phosphate synthase: EcDH1_0659.
6) 5-Amino-6-(1-D-ribitylamino)uracil + L-3,4-Dihydroxybutan-2-one 4-phosphate => 6,7-Dimethyl-8-(D-ribityl)lumazine. 5-Amino-6-(1-D-ribitylamino)uracil + L-3,4-Dihydroxybutan-2-one 4-phosphate <=> 6,7-Dimethyl-8-(D-ribityl)lumazine + 2 H2O + Orthophosphate (R04457, EC 2.5.1.78). Catalysed by 6,7-dimethyl-8-ribityllumazine synthase: EcDH1_3194.
7) 6,7-Dimethyl-8-(D-ribityl)lumazine => Riboflavin. 2 6,7-Dimethyl-8-(D-ribityl)lumazine <=> Riboflavin + 5-Amino-6-(1-D-ribitylamino)uracil (R00066, EC 2.5.1.9). Catalysed by riboflavin synthase: EcDH1_1978.
8) Riboflavin => FMN. ATP + Riboflavin <=> ADP + FMN (R00549, EC 2.7.1.26). Catalysed by riboflavin kinase / FMN adenylyltransferase: EcDH1_3574.
9) FMN => FAD. ATP + FMN <=> Diphosphate + FAD (R00161, EC 2.7.7.2). Catalysed by riboflavin kinase / FMN adenylyltransferase: EcDH1_3574.

[Further reactions]
FMN => Riboflavin. FMN + H2O <=> Riboflavin + Orthophosphate (R00548, EC 3.1.3.102, 3.1.3.2). Catalysed by 4-phytase / acid phosphatase: EcDH1_2663; acid phosphatase (class B): EcDH1_3937; FMN hydrolase / 5-amino-6-(5-phospho-D-ribitylamino)uracil phosphatase: EcDH1_2798; FMN hydrolase / 5-amino-6-(5-phospho-D-ribitylamino)uracil phosphatase: EcDH1_4167.
Riboflavin => Reduced riboflavin. Reduced riboflavin + NADP+ <=> Riboflavin + NADPH + H+ (R05707, EC 1.5.1.41). Catalysed by NAD(P)H-flavin reductase: EcDH1_4137.
FMN => Reduced FMN. Reduced FMN + NAD+ <=> FMN + NADH + H+ (R05705, EC 1.5.1.41). Catalysed by NAD(P)H-flavin reductase: EcDH1_4137.
Dimethylallyl phosphate + Reduced FMN => Prenylated FMNH2. Dimethylallyl phosphate + Reduced FMN <=> Prenylated FMNH2 + Orthophosphate (R11225, EC 2.5.1.129). Catalysed by flavin prenyltransferase: EcDH1_1345.
FMN => Reduced FMN. Reduced FMN + NADP+ <=> FMN + NADPH + H+ (R05706, EC 1.5.1.38). Catalysed by FMN reductase: EcDH1_2706.
Riboflavin => Reduced riboflavin. Reduced riboflavin + NAD+ <=> Riboflavin + NADH + H+ (R09750, EC 1.5.1.41). Catalysed by NAD(P)H-flavin reductase: EcDH1_4137.
Dimethylallyl diphosphate => Dimethylallyl phosphate. Dimethylallyl diphosphate + H2O <=> Dimethylallyl phosphate + Orthophosphate (R12896, EC 3.6.1.-). Catalysed by ADP-ribose diphosphatase: EcDH1_0666; phosphatase NudJ: EcDH1_2513.
Prenol => Dimethylallyl phosphate. Prenol + ATP <=> Dimethylallyl phosphate + ADP (R12897, EC 2.7.1.-). Catalysed by hydroxyethylthiazole kinase: EcDH1_1553.

Name of this pathway: Riboflavin metabolism - Escherichia coli DH1
KEGG pathway edh00740
Class: Metabolism > Metabolism of cofactors and vitamins

[Modules complete in this genome]
Riboflavin biosynthesis, plants and bacteria, GTP => riboflavin/FMN/FAD (M00125)
